Pseudomonas aeruginosa PAO1 SEED model (binfalse/BiVeS-SBML): Coenzyme A Biosynthesis
Organism: Pseudomonas aeruginosa PAO1
10 reactions and 11 genes.

reaction | equation | compartment | EC | gene rule | PMID
5,10-Methylenetetrahydrofolate:3-methyl-2-oxobutanoate | H2O + 3-Methyl-2-oxobutanoate + 5-10-Methylenetetrahydrofolate ⇌ Tetrahydrofolate + 2-Dehydropantoate | cytosol | 2.1.2.11 | (peg.1599) or (peg.4727) | -
(R)-Pantoate:NADP+ 2-oxidoreductase | NADP + Pantoate ⇌ NADPH + H+ + 2-Dehydropantoate | cytosol | 1.1.1.169 | (peg.1753) or (peg.4397) or (peg.4692) | -
L-Aspartate 1-carboxy-lyase | L-Aspartate + H+ → CO2 + beta-Alanine | cytosol | 4.1.1.11 | peg.4729 | -
(R)-Pantoate:beta-alanine ligase (AMP-forming) | ATP + beta-Alanine + Pantoate → PPi + AMP + PAN | cytosol | 6.3.2.1 | peg.4728 | -
ATP:pantothenate 4'-phosphotransferase | ATP + PAN ⇌ ADP + 4-phosphopantothenate | cytosol | 2.7.1.33 | peg.4279 | -
phosphopantothenate-cysteine ligase | CTP + L-Cysteine + 4-phosphopantothenate → PPi + CMP + (R)-4'-Phosphopantothenoyl-L-cysteine | cytosol | 6.3.2.5 | peg.5317 | -
N-[(R)-4'-Phosphopantothenoyl]-L-cysteine carboxy-lyase | H+ + (R)-4'-Phosphopantothenoyl-L-cysteine → CO2 + Phosphopantetheine | cytosol | 4.1.1.36 | peg.5317 | -
ATP:pantetheine-4'-phosphate adenylyltransferase | ATP + Phosphopantetheine ⇌ PPi + Dephospho-CoA | cytosol | 2.7.7.3 | peg.364 | -
ATP:dephospho-CoA 3'-phosphotransferase | ATP + Dephospho-CoA → ADP + CoA | cytosol | 2.7.1.24 | peg.4529 | -
(R)-4'-Phosphopantothenate:L-cysteine ligase | ATP + L-Cysteine + 4-phosphopantothenate → PPi + AMP + (R)-4'-Phosphopantothenoyl-L-cysteine | cytosol | 6.3.2.5 | peg.5317 | -

Genes: peg.1599, peg.4727, peg.4529, peg.5317, peg.4728, peg.4279, peg.364, peg.1753, peg.4397, peg.4692, peg.4729